COA SYNTHESIS in Clostridioides difficile R20291
Subsystem of Clostridium difficile R20291 (cgj-tang/MAMBO_MCMC_run), a genome-scale metabolic model of Clostridioides difficile R20291. It holds 3 reactions and 4 genes.
The model file names no subsystems; reactions are grouped by the subsystem or pathway that their identifiers have in BiGG, VMH, KEGG or MetaCyc, so a group may be only a fragment of its pathway.

reaction | equation | compartment | EC | gene rule | PMID
DPRr: 2 dehydropantoate 2 reductase | 2-Dehydropantoate + proton + Nicotinamide adenine dinucleotide phosphate - reduced <-> Nicotinamide adenine dinucleotide phosphate + (R)-Pantoate | cytosol | 1.1.1.169 | 645463.20.peg.206 or 645463.20.peg.1505 | -
PTPAT: Phosphopantetheine adenylyltransferase (EC 2.7.7.3) | ATP + proton + Pantetheine 4'-phosphate -> Dephospho-CoA + Diphosphate | cytosol | - | 645463.20.peg.2636 | -
r0671: (R)-4-Phosphopantothenate:L-cysteine ligase EC:6.3.2.5 | D-4'-Phosphopantothenate + CTP + L-cysteine -> N-((R)-4-Phosphopantothenoyl)-L-cysteine + CMP + proton + Diphosphate | cytosol | 6.3.2.5 | 645463.20.peg.2667 | -

Genes: 645463.20.peg.206, 645463.20.peg.1505, 645463.20.peg.2636, 645463.20.peg.2667